# Metabolic pathways - Catellatospora sp. IY07-71 (part 6 of 8)
KEGG pathway cati01100
Organism: Catellatospora sp. IY07-71 (Prokaryotes > Bacteria > Actinomycetota > Catellatospora)
Derived from the reference map by orthology, which does not show that the pathway is active here.

Further reactions:
  L-erythro-4-Hydroxyglutamate <=> L-1-Pyrroline-3-hydroxy-5-carboxylate. L-1-Pyrroline-3-hydroxy-5-carboxylate + NADP+ + 2 H2O <=> L-erythro-4-Hydroxyglutamate + NADPH + H+ (R04445, EC 1.2.1.88). Catalysed by 1-pyrroline-5-carboxylate dehydrogenase: putA_1.
  L-erythro-4-Hydroxyglutamate <=> L-4-Hydroxyglutamate semialdehyde. L-erythro-4-Hydroxyglutamate + NADH + H+ <=> L-4-Hydroxyglutamate semialdehyde + NAD+ + H2O (R05051, EC 1.2.1.88). Catalysed by 1-pyrroline-5-carboxylate dehydrogenase: putA_1.
  Glyoxylate <=> Glycolate. Glycolate + Acceptor <=> Glyoxylate + Reduced acceptor (R00476, EC 1.1.99.14). Catalysed by glycolate dehydrogenase FAD-linked subunit: CS0771_09450; glycolate dehydrogenase FAD-binding subunit: CS0771_15790.
  Ammonia <=> Carbamoyl phosphate. ATP + Ammonia + HCO3- <=> ADP + Carbamoyl phosphate + H2O (R00150, EC 2.7.2.2). Catalysed by carbamate kinase: CS0771_50440.
  Acetate <=> Acetyl adenylate. ATP + Acetate <=> Diphosphate + Acetyl adenylate (R00316, EC 6.2.1.1). Catalysed by acetyl-CoA synthetase: acsA_1, acsA_2.
  Acetyl adenylate <=> Acetyl-CoA. Acetyl adenylate + CoA <=> AMP + Acetyl-CoA (R00236, EC 6.2.1.1). Catalysed by acetyl-CoA synthetase: acsA_1, acsA_2.
  Acetaldehyde <=> Acetate. Acetaldehyde + NAD+ + H2O <=> Acetate + NADH + H+ (R00710, EC 1.2.1.3). Catalysed by aldehyde dehydrogenase (NAD+): CS0771_18580, CS0771_75990.
  Acetyl phosphate <=> Acetate. Acetyl phosphate + H2O <=> Acetate + Orthophosphate (R00317, EC 3.6.1.7). Catalysed by acylphosphatase: acyP (CS0771_26970).
  Pyruvate <=> Acetyl-CoA. Acetyl-CoA + Formate <=> CoA + Pyruvate (R00212, EC 2.3.1.54). Catalysed by formate C-acetyltransferase: CS0771_53180.
  Pyruvate <=> L-Cysteine. L-Cysteine + H2O <=> Hydrogen sulfide + Pyruvate + Ammonia (R00782, EC 4.4.1.1). Catalysed by cystathionine gamma-lyase: CS0771_23130.
  L-Cystine <=> Thiocysteine. L-Cystine + H2O <=> Pyruvate + Ammonia + Thiocysteine (R02408, EC 4.4.1.1). Catalysed by cystathionine gamma-lyase: CS0771_23130.
  D-Alanine <=> D-Alanyl-D-alanine. ATP + 2 D-Alanine <=> ADP + Orthophosphate + D-Alanyl-D-alanine (R01150, EC 6.3.2.4). Catalysed by D-alanine-D-alanine ligase: ddlA_1 (CS0771_13120), ddlA_2 (CS0771_23150), ddl (CS0771_66130).
  Pyruvate <=> Mercaptopyruvate. Mercaptopyruvate + Thioredoxin <=> Hydrogen sulfide + Pyruvate + Thioredoxin disulfide (R03105, EC 2.8.1.2). Catalysed by thiosulfate/3-mercaptopyruvate sulfurtransferase: CS0771_09260, sseA (CS0771_24980).
  L-Cysteine + [Enzyme]-cysteine <=> [Enzyme]-S-sulfanylcysteine. [Enzyme]-cysteine + L-Cysteine <=> [Enzyme]-S-sulfanylcysteine + L-Alanine (R07460, EC 2.8.1.7). Catalysed by cysteine desulfurase: iscS (CS0771_22360), CS0771_74570.
  Phosphoenolpyruvate <=> Pyruvate. Nucleoside triphosphate + Pyruvate <=> NDP + Phosphoenolpyruvate (R02320, EC 2.7.1.40). Catalysed by pyruvate kinase: CS0771_72740.
  Phosphoenolpyruvate <=> Enolpyruvoyl-2-diphospho-5'-guanosine. Phosphoenolpyruvate + GTP <=> Enolpyruvoyl-2-diphospho-5'-guanosine + Diphosphate (R12646, EC 2.7.7.105). Catalysed by 2-phospho-L-lactate/phosphoenolpyruvate guanylyltransferase: cofC.
  Enolpyruvoyl-2-diphospho-5'-guanosine <=> Dehydro coenzyme F420-0. Enolpyruvoyl-2-diphospho-5'-guanosine + 7,8-Didemethyl-8-hydroxy-5-deazariboflavin <=> GMP + Dehydro coenzyme F420-0 (R12648, EC 2.7.8.28). Catalysed by LPPG:FO 2-phospho-L-lactate transferase: cofD.
  Oxaloacetate <=> L-Aspartate. L-Aspartate + H2O + Oxygen <=> Oxaloacetate + Ammonia + Hydrogen peroxide (R00357, EC 1.4.3.16). Catalysed by L-aspartate oxidase: nadB.
  2-Oxoglutarate <=> Succinyl-CoA. 2-Oxoglutarate + CoA + NAD+ <=> Succinyl-CoA + CO2 + NADH + H+ (R08549, EC 1.2.1.105). Catalysed by dihydrolipoyl dehydrogenase: pdhD_2; multifunctional 2-oxoglutarate metabolism enzyme: kgd.
  D-Glutamate <=> D-Glutamine. D-Glutamine + H2O <=> D-Glutamate + Ammonia (R01579, EC 3.5.1.2). Catalysed by phosphoribosylformylglycinamidine synthase subunit PurQ / glutaminase: purL_1.
  trans,trans-Farnesyl diphosphate <=> (1E,4S,5E,7R)-Germacra-1(10),5-dien-11-ol. trans,trans-Farnesyl diphosphate + H2O <=> (1E,4S,5E,7R)-Germacra-1(10),5-dien-11-ol + Diphosphate (R07647, EC 4.2.3.22). Catalysed by germacradienol/geosmin synthase: cyc2 (CS0771_03970).
  2-Methylpropanoyl-CoA <=> 2-Methylprop-2-enoyl-CoA. 2-Methylpropanoyl-CoA + Acceptor <=> 2-Methylprop-2-enoyl-CoA + Reduced acceptor (R02661, EC 1.3.8.5, 1.3.8.7). Catalysed by acyl-CoA dehydrogenase: acd_1, acd_2; short-chain 2-methylacyl-CoA dehydrogenase: CS0771_12610.
  2-Methylprop-2-enoyl-CoA <=> (S)-3-Hydroxyisobutyryl-CoA. 2-Methylprop-2-enoyl-CoA + H2O <=> (S)-3-Hydroxyisobutyryl-CoA (R04224, EC 4.2.1.17). Catalysed by enoyl-CoA hydratase: CS0771_22220.
  (S)-3-Hydroxyisobutyrate <=> (S)-Methylmalonate semialdehyde. (S)-3-Hydroxyisobutyrate + NAD+ <=> (S)-Methylmalonate semialdehyde + NADH + H+ (R05066, EC 1.1.1.31). Catalysed by 3-hydroxyisobutyrate dehydrogenase: CS0771_39240.
  (S)-Methylmalonate semialdehyde <=> Propanoyl-CoA. (S)-Methylmalonate semialdehyde + CoA + NAD+ <=> Propanoyl-CoA + CO2 + NADH + H+ (R00935, EC 1.2.1.27). Catalysed by malonate-semialdehyde dehydrogenase (acetylating) / methylmalonate-semialdehyde dehydrogenase: mmsA.
  (S)-Methylmalonate semialdehyde <=> Methylmalonate. (S)-Methylmalonate semialdehyde + NAD+ + H2O <=> Methylmalonate + NADH + H+ (R03869, EC 1.2.1.3). Catalysed by aldehyde dehydrogenase (NAD+): CS0771_18580, CS0771_75990.
  (S)-Methylmalonate semialdehyde <=> L-3-Aminoisobutanoate. L-3-Aminoisobutanoate + 2-Oxoglutarate <=> (S)-Methylmalonate semialdehyde + L-Glutamate (R04188, EC 2.6.1.22). Catalysed by 4-aminobutyrate aminotransferase / (S)-3-amino-2-methylpropionate transaminase / 5-aminovalerate transaminase: gabT.
  2-Methylpropanoyl-CoA <=> [Dihydrolipoyllysine-residue (2-methylpropanoyl)transferase] S-(2-methylpropanoyl)dihydrolipoyllysine. 2-Methylpropanoyl-CoA + Enzyme N6-(dihydrolipoyl)lysine <=> CoA + [Dihydrolipoyllysine-residue (2-methylpropanoyl)transferase] S-(2-methylpropanoyl)dihydrolipoyllysine (R02662, EC 2.3.1.168). Catalysed by 2-oxoisovalerate dehydrogenase E2 component (dihydrolipoyl transacylase): CS0771_14060.
  Phenylpyruvate <=> 2-Hydroxyphenylacetate. Phenylpyruvate + Oxygen <=> 2-Hydroxyphenylacetate + CO2 (R01372, EC 1.13.11.27). Catalysed by 4-hydroxyphenylpyruvate dioxygenase: CS0771_09990.
  2-Phenylacetamide <=> Phenylacetic acid. 2-Phenylacetamide + H2O <=> Phenylacetic acid + Ammonia (R02540, EC 3.5.1.4). Catalysed by amidase: amiB2 (CS0771_05040), CS0771_30360.
  Maleylpyruvate <=> 3-Fumarylpyruvate (R03868, EC 5.2.1.4). Catalysed by maleylpyruvate isomerase: CS0771_29470.
  L-Phenylalanine <=> 2-Phenylacetamide. L-Phenylalanine + Oxygen <=> 2-Phenylacetamide + CO2 (R00698, EC 1.11.1.21). Catalysed by catalase-peroxidase: katG_1 (CS0771_28930), katG_2 (CS0771_49240).
  L-Tyrosine + 3,4-Dihydroxy-L-phenylalanine <=> Dopaquinone. 3,4-Dihydroxy-L-phenylalanine + L-Tyrosine + Oxygen <=> Dopaquinone + 3,4-Dihydroxy-L-phenylalanine + H2O (R02078, EC 1.14.18.1). Catalysed by tyrosinase: CS0771_56940.
  3-(4-Hydroxyphenyl)pyruvate <=> (S)-4-Hydroxymandelate. 3-(4-Hydroxyphenyl)pyruvate + Oxygen <=> (S)-4-Hydroxymandelate + CO2 (R06632, EC 1.13.11.46). Catalysed by 4-hydroxymandelate synthase: CS0771_77170.
  (S)-4-Hydroxymandelate <=> 4-Hydroxyphenylglyoxylate. (S)-4-Hydroxymandelate + Oxygen <=> 4-Hydroxyphenylglyoxylate + Hydrogen peroxide (R06633, EC 1.1.3.46). Catalysed by 4-hydroxymandelate oxidase: CS0771_77030.
  4-Hydroxyphenylglyoxylate <=> L-4-Hydroxyphenylglycine. 4-Hydroxyphenylglyoxylate + L-Tyrosine <=> L-4-Hydroxyphenylglycine + 3-(4-Hydroxyphenyl)pyruvate (R06626, EC 2.6.1.103). Catalysed by (S)-3,5-dihydroxyphenylglycine transaminase: avtA_3 (CS0771_77040).
  Mandelonitrile <=> Prunasin. Prunasin + H2O <=> Mandelonitrile + D-Glucose (R02558, EC 3.2.1.21). Catalysed by beta-glucosidase: CS0771_20290, bglX (CS0771_33730), CS0771_38180, CS0771_40780, CS0771_44530, CS0771_60710, CS0771_66940; beta-glucosidase: bglB_1 (CS0771_22280), CS0771_26330, CS0771_26840, CS0771_36010, CS0771_38430, CS0771_38490, CS0771_66850, bglB_2 (CS0771_68520).
  Prunasin <=> Amygdalin. Prunasin + D-Glucose <=> Amygdalin + H2O (R02985, EC 3.2.1.21). Catalysed by beta-glucosidase: CS0771_20290, bglX, CS0771_38180, CS0771_40780, CS0771_44530, CS0771_60710, CS0771_66940; beta-glucosidase: bglB_1, CS0771_26330, CS0771_26840, CS0771_36010, CS0771_38430, CS0771_38490, CS0771_66850, bglB_2.
  Isoquercitrin <=> Rutin. Rutin + H2O <=> Isoquercitrin + beta-L-Rhamnose (R13063, EC 3.2.1.40). Catalysed by alpha-L-rhamnosidase: CS0771_58230.
  Quercetin <=> Isoquercitrin. Isoquercitrin + H2O <=> Quercetin + beta-D-Glucose (R13065, EC 3.2.1.21). Catalysed by beta-glucosidase: CS0771_20290, bglX, CS0771_38180, CS0771_40780, CS0771_44530, CS0771_60710, CS0771_66940; beta-glucosidase: bglB_1, CS0771_26330, CS0771_26840, CS0771_36010, CS0771_38430, CS0771_38490, CS0771_66850, bglB_2.
  4-Coumaryl alcohol <=> p-Hydroxyphenyl lignin (R04007, EC 1.11.1.21). Catalysed by catalase-peroxidase: katG_1, katG_2.
  Coniferyl alcohol <=> Guaiacyl lignin (R02596, EC 1.11.1.21). Catalysed by catalase-peroxidase: katG_1, katG_2.
  Sinapyl alcohol <=> Syringyl lignin (R03919, EC 1.11.1.21). Catalysed by catalase-peroxidase: katG_1, katG_2.
  Itaconate <=> Itaconyl-CoA. ATP + Itaconate + CoA <=> ADP + Orthophosphate + Itaconyl-CoA (R02404, EC 6.2.1.5). Catalysed by succinyl-CoA synthetase alpha subunit: CS0771_06000; succinyl-CoA synthetase beta subunit: sucC1.
  2-Aminomuconate <=> gamma-Oxalocrotonate. 2-Aminomuconate + H2O <=> gamma-Oxalocrotonate + Ammonia (R03887, EC 3.5.99.5). Catalysed by 2-aminomuconate deaminase: CS0771_01250.
  D-Fructose 6-phosphate <=> D-Fructose 1,6-bisphosphate. Diphosphate + D-Fructose 6-phosphate <=> Orthophosphate + D-Fructose 1,6-bisphosphate (R00764, EC 2.7.1.90). Catalysed by ATP-dependent phosphofructokinase / diphosphate-dependent phosphofructokinase: pfkA1.
  D-Ribulose 5-phosphate <=> D-Ribitol 5-phosphate. D-Ribitol 5-phosphate + NADP+ <=> D-Ribulose 5-phosphate + NADPH + H+ (R01525, EC 1.1.1.405). Catalysed by ribitol-5-phosphate 2-dehydrogenase (NADP+) / D-ribitol-5-phosphate cytidylyltransferase: CS0771_15200.
  D-Ribulose 5-phosphate <=> D-Ribulose. ATP + D-Ribulose <=> ADP + D-Ribulose 5-phosphate (R01526, EC 2.7.1.16). Catalysed by L-ribulokinase: araB (CS0771_52840).
  GTP <=> Guanosine 3'-diphosphate 5'-triphosphate. ATP + GTP <=> AMP + Guanosine 3'-diphosphate 5'-triphosphate (R00429, EC 2.7.6.5). Catalysed by GTP diphosphokinase / guanosine-3',5'-bis(diphosphate) 3'-diphosphatase: relA_1 (CS0771_36590), CS0771_52740, relA_2 (CS0771_74420).
  Guanosine 3'-diphosphate 5'-triphosphate <=> Guanosine 3',5'-bis(diphosphate). Guanosine 3'-diphosphate 5'-triphosphate + H2O <=> Guanosine 3',5'-bis(diphosphate) + Orthophosphate (R03409, EC 3.6.1.11, 3.6.1.40). Catalysed by exopolyphosphatase / guanosine-5'-triphosphate,3'-diphosphate pyrophosphatase: CS0771_05480, CS0771_08700.
  Guanosine 3',5'-bis(diphosphate) <=> GDP. Guanosine 3',5'-bis(diphosphate) + H2O <=> GDP + Diphosphate (R00336, EC 3.1.7.2). Catalysed by GTP diphosphokinase / guanosine-3',5'-bis(diphosphate) 3'-diphosphatase: relA_1, CS0771_52740, relA_2.
  GDP <=> GTP. GTP + Pyruvate <=> GDP + Phosphoenolpyruvate (R00430, EC 2.7.1.40). Catalysed by pyruvate kinase: CS0771_72740.
  GTP <=> 3',5'-Cyclic GMP. GTP <=> 3',5'-Cyclic GMP + Diphosphate (R00434, EC 4.6.1.1). Catalysed by adenylate cyclase: CS0771_30830, CS0771_70490.
  Guanine <=> GMP. GMP + Diphosphate <=> Guanine + 5-Phospho-alpha-D-ribose 1-diphosphate (R01229, EC 2.4.2.8). Catalysed by hypoxanthine phosphoribosyltransferase: hpt (CS0771_10780).
  Xanthine <=> Xanthosine 5'-phosphate. Xanthosine 5'-phosphate + Diphosphate <=> Xanthine + 5-Phospho-alpha-D-ribose 1-diphosphate (R02142, EC 2.4.2.8). Catalysed by hypoxanthine phosphoribosyltransferase: hpt.
  Xanthosine 5'-phosphate <=> Xanthosine. Xanthosine 5'-phosphate + H2O <=> Xanthosine + Orthophosphate (R02719, EC 3.1.3.5). Catalysed by 5'-nucleotidase: CS0771_06070; 5'-nucleotidase: CS0771_71450; 5'/3'-nucleotidase: surE.
  Xanthosine <=> Xanthine. Xanthosine + Orthophosphate <=> Xanthine + alpha-D-Ribose 1-phosphate (R02297, EC 2.4.2.1). Catalysed by purine-nucleoside phosphorylase: deoD.
  dGTP <=> dGMP. dGTP + H2O <=> dGMP + Diphosphate (R01855, EC 3.6.1.-). Catalysed by XTP/dITP diphosphohydrolase: CS0771_03740.
  dGTP <=> Deoxyguanosine. dGTP + H2O <=> Deoxyguanosine + Triphosphate (R01856, EC 3.1.5.1). Catalysed by dGTPase: dgt (CS0771_76840).
  Deoxyguanosine <=> dGMP. dGMP + H2O <=> Deoxyguanosine + Orthophosphate (R01968, EC 3.1.3.5). Catalysed by 5'-nucleotidase: CS0771_06070; 5'-nucleotidase: CS0771_71450; 5'/3'-nucleotidase: surE.
  Deoxyguanosine <=> Guanine. Deoxyguanosine + Orthophosphate <=> Guanine + 2-Deoxy-D-ribose 1-phosphate (R01969, EC 2.4.2.1). Catalysed by purine-nucleoside phosphorylase: deoD.
  Folinic acid <=> 5,10-Methenyltetrahydrofolate. ATP + Folinic acid + H+ <=> ADP + Orthophosphate + 5,10-Methenyltetrahydrofolate (R02301, EC 6.3.3.2). Catalysed by 5-formyltetrahydrofolate cyclo-ligase: CS0771_17840.
  Tetrahydrofolate <=> 10-Formyltetrahydrofolate. L-Methionyl-tRNA + 10-Formyltetrahydrofolate <=> Tetrahydrofolate + N-Formylmethionyl-tRNA (R03940, EC 2.1.2.9). Catalysed by methionyl-tRNA formyltransferase: fmt (CS0771_37120), CS0771_41640.
  Tetrahydrofolate <=> 5,10-Methenyltetrahydrofolate. 5'-Phosphoribosylglycinamide + 5,10-Methenyltetrahydrofolate + H2O <=> 5'-Phosphoribosyl-N-formylglycinamide + Tetrahydrofolate (R04326, EC 2.1.2.2). Catalysed by phosphoribosylglycinamide formyltransferase 1: purN.
  Thiosulfate <=> Sulfite. Thiosulfate + Cyanide ion <=> Sulfite + Thiocyanate (R01931, EC 2.8.1.1). Catalysed by thiosulfate/3-mercaptopyruvate sulfurtransferase: CS0771_09260, sseA.
  Adenylyl sulfate <=> P1,P4-Bis(5'-adenosyl)tetraphosphate. Adenylyl sulfate + ATP <=> Sulfate + P1,P4-Bis(5'-adenosyl)tetraphosphate (R01618, EC 2.7.7.53). Catalysed by ATP adenylyltransferase: CS0771_36140, CS0771_66460.
  AMP <=> Adenosine. ATP + Adenosine <=> ADP + AMP (R00185, EC 2.7.1.20). Catalysed by adenosine kinase: CS0771_74590.
  Adenosine <=> Adenine. Adenosine + Orthophosphate <=> Adenine + alpha-D-Ribose 1-phosphate (R01561, EC 2.4.2.1). Catalysed by purine-nucleoside phosphorylase: deoD.
  AMP <=> Adenine. AMP + Diphosphate <=> Adenine + 5-Phospho-alpha-D-ribose 1-diphosphate (R00190, EC 2.4.2.7). Catalysed by adenine phosphoribosyltransferase: apt (CS0771_36580).
  P1,P4-Bis(5'-adenosyl)tetraphosphate <=> ADP. ADP + ATP <=> Orthophosphate + P1,P4-Bis(5'-adenosyl)tetraphosphate (R00126, EC 2.7.7.53). Catalysed by ATP adenylyltransferase: CS0771_36140, CS0771_66460.
  ATP <=> 3',5'-Cyclic AMP. ATP <=> 3',5'-Cyclic AMP + Diphosphate (R00089, EC 4.6.1.1). Catalysed by adenylate cyclase: CS0771_30830, CS0771_70490.
  3',5'-Cyclic AMP <=> AMP. 3',5'-Cyclic AMP + H2O <=> AMP (R00191, EC 3.1.4.53). Catalysed by 3',5'-cyclic-AMP phosphodiesterase: CS0771_40960, CS0771_41790.
  dATP <=> dADP. dATP + Pyruvate <=> dADP + Phosphoenolpyruvate (R01138, EC 2.7.1.40). Catalysed by pyruvate kinase: CS0771_72740.
  dADP <=> dAMP. ATP + dAMP <=> ADP + dADP (R01547, EC 2.7.4.3). Catalysed by adenylate kinase: adk_1, adk_2.
  dAMP <=> Deoxyadenosine. dAMP + H2O <=> Deoxyadenosine + Orthophosphate (R02088, EC 3.1.3.5). Catalysed by 5'-nucleotidase: CS0771_06070; 5'-nucleotidase: CS0771_71450; 5'/3'-nucleotidase: surE.
  Deoxyadenosine <=> Deoxyinosine. Deoxyadenosine + H2O <=> Deoxyinosine + Ammonia (R02556, EC 3.5.4.4). Catalysed by adenosine deaminase: add1.
  Deoxyadenosine <=> Adenine. Deoxyadenosine + Orthophosphate <=> Adenine + 2-Deoxy-D-ribose 1-phosphate (R02557, EC 2.4.2.1). Catalysed by purine-nucleoside phosphorylase: deoD.
  Methanesulfonic acid <=> Sulfite. Methanesulfonic acid + Reduced FMN + Oxygen <=> FMN + Sulfite + H2O + Formaldehyde (R10206, EC 1.14.14.34, 1.14.14.5). Catalysed by FMN reductase: CS0771_27750, CS0771_57690; alkanesulfonate monooxygenase: CS0771_57700, CS0771_58920.
  Methanethiol <=> Dimethyl sulfide. S-Adenosyl-L-methionine + Methanethiol <=> S-Adenosyl-L-homocysteine + Dimethyl sulfide (R11546, EC 2.1.1.334). Catalysed by methanethiol S-methyltransferase: CS0771_47910.
  L-Methionine <=> Methanethiol. L-Methionine + H2O <=> Methanethiol + Ammonia + 2-Oxobutanoate (R00654, EC 4.4.1.11). Catalysed by methionine-gamma-lyase: metB (CS0771_36370).
  Cob(I)yrinate a,c diamide <=> Adenosyl cobyrinate a,c diamide. Cob(I)yrinate a,c diamide + ATP <=> Adenosyl cobyrinate a,c diamide + Triphosphate (R05220, EC 2.5.1.17). Catalysed by cob(I)alamin adenosyltransferase: CS0771_21740; cob(I)alamin adenosyltransferase: cobO.
  1-(5'-Phosphoribosyl)-5-amino-4-imidazolecarboxamide <=> 5-Amino-4-imidazolecarboxyamide. 1-(5'-Phosphoribosyl)-5-amino-4-imidazolecarboxamide + Diphosphate <=> 5-Amino-4-imidazolecarboxyamide + 5-Phospho-alpha-D-ribose 1-diphosphate (R04378, EC 2.4.2.7). Catalysed by adenine phosphoribosyltransferase: apt.
  Hypoxanthine <=> Deoxyinosine. Deoxyinosine + Orthophosphate <=> Hypoxanthine + 2-Deoxy-D-ribose 1-phosphate (R02748, EC 2.4.2.1). Catalysed by purine-nucleoside phosphorylase: deoD.
  IMP <=> Hypoxanthine. IMP + Diphosphate <=> Hypoxanthine + 5-Phospho-alpha-D-ribose 1-diphosphate (R01132, EC 2.4.2.8). Catalysed by hypoxanthine phosphoribosyltransferase: hpt.
  IMP <=> GMP. IMP + Ammonia + NADP+ <=> GMP + NADPH + H+ (R01134, EC 1.7.1.7). Catalysed by GMP reductase: CS0771_18780.
  Dimethylallyl diphosphate <=> tRNA containing 6-isopentenyladenosine. Dimethylallyl diphosphate + tRNA adenine <=> Diphosphate + tRNA containing 6-isopentenyladenosine (R01122, EC 2.5.1.75). Catalysed by tRNA dimethylallyltransferase: miaA (CS0771_24770).
  3-Methyl-2-oxobutanoic acid <=> L-Valine. L-Valine + Pyruvate <=> 3-Methyl-2-oxobutanoic acid + L-Alanine (R01215, EC 2.6.1.66). Catalysed by valine--pyruvate aminotransferase: avtA_2 (CS0771_35370).
  3-Methyl-2-oxobutanoic acid <=> L-Valine. L-Valine + H2O + NAD+ <=> 3-Methyl-2-oxobutanoic acid + Ammonia + NADH + H+ (R01434, EC 1.4.1.23). Catalysed by valine dehydrogenase (NAD+): CS0771_14940.
  3-Methyl-2-oxobutanoic acid <=> [Dihydrolipoyllysine-residue (2-methylpropanoyl)transferase] S-(2-methylpropanoyl)dihydrolipoyllysine. 3-Methyl-2-oxobutanoic acid + Enzyme N6-(lipoyl)lysine <=> [Dihydrolipoyllysine-residue (2-methylpropanoyl)transferase] S-(2-methylpropanoyl)dihydrolipoyllysine + CO2 (R01701, EC 1.2.4.4). Catalysed by 2-oxoisovalerate dehydrogenase E1 component subunit alpha: pdhA_1; 2-oxoisovalerate dehydrogenase E1 component subunit beta: CS0771_14070; 2-oxoisovalerate dehydrogenase E1 component: CS0771_75510.
  2-Oxobutanoate <=> Propanoyl-CoA. 2-Oxobutanoate + CoA <=> Propanoyl-CoA + Formate (R06987, EC 2.3.1.54). Catalysed by formate C-acetyltransferase: CS0771_53180.
  2-Oxobutanoate <=> 2-(alpha-Hydroxypropyl)thiamine diphosphate. 2-Oxobutanoate + Thiamin diphosphate <=> 2-(alpha-Hydroxypropyl)thiamine diphosphate + CO2 (R10996, EC 1.2.4.4). Catalysed by 2-oxoisovalerate dehydrogenase E1 component subunit alpha: pdhA_1; 2-oxoisovalerate dehydrogenase E1 component subunit beta: CS0771_14070; 2-oxoisovalerate dehydrogenase E1 component: CS0771_75510.
  2-(alpha-Hydroxypropyl)thiamine diphosphate <=> Enzyme N6-(S-propyldihydrolipoyl)lysine. 2-(alpha-Hydroxypropyl)thiamine diphosphate + Enzyme N6-(lipoyl)lysine <=> Enzyme N6-(S-propyldihydrolipoyl)lysine + Thiamin diphosphate (R10997, EC 1.2.4.4). Catalysed by 2-oxoisovalerate dehydrogenase E1 component subunit alpha: pdhA_1; 2-oxoisovalerate dehydrogenase E1 component subunit beta: CS0771_14070; 2-oxoisovalerate dehydrogenase E1 component: CS0771_75510.
  (S)-3-Methyl-2-oxopentanoic acid <=> [Dihydrolipoyllysine-residue (2-methylpropanoyl)transferase] S-(2-methylbutanoyl)dihydrolipoyllysine. (S)-3-Methyl-2-oxopentanoic acid + Enzyme N6-(lipoyl)lysine <=> [Dihydrolipoyllysine-residue (2-methylpropanoyl)transferase] S-(2-methylbutanoyl)dihydrolipoyllysine + CO2 (R04225, EC 1.2.4.4). Catalysed by 2-oxoisovalerate dehydrogenase E1 component subunit alpha: pdhA_1; 2-oxoisovalerate dehydrogenase E1 component subunit beta: CS0771_14070; 2-oxoisovalerate dehydrogenase E1 component: CS0771_75510.
  (S)-2-Methylbutanoyl-CoA <=> [Dihydrolipoyllysine-residue (2-methylpropanoyl)transferase] S-(2-methylbutanoyl)dihydrolipoyllysine. (S)-2-Methylbutanoyl-CoA + Enzyme N6-(dihydrolipoyl)lysine <=> CoA + [Dihydrolipoyllysine-residue (2-methylpropanoyl)transferase] S-(2-methylbutanoyl)dihydrolipoyllysine (R03174, EC 2.3.1.168). Catalysed by 2-oxoisovalerate dehydrogenase E2 component (dihydrolipoyl transacylase): CS0771_14060.
  alpha-D-Glucose <=> D-Fructose (R00878, EC 5.3.1.5). Catalysed by xylose isomerase: xylA (CS0771_50880).
  D-Fructose <=> D-Fructose 6-phosphate. ATP + D-Fructose <=> ADP + D-Fructose 6-phosphate (R00760, EC 2.7.1.4). Catalysed by fructokinase: CS0771_19090.
  D-Fructose 1-phosphate <=> Glycerone phosphate. D-Fructose 1-phosphate <=> Glycerone phosphate + D-Glyceraldehyde (R02568, EC 4.1.2.13). Catalysed by fructose-bisphosphate aldolase, class II: CS0771_09700, fba.
  D-Fructose 1-phosphate <=> D-Fructose 1,6-bisphosphate. ATP + D-Fructose 1-phosphate <=> ADP + D-Fructose 1,6-bisphosphate (R13203, EC 2.7.1.56). Catalysed by 1-phosphofructokinase: CS0771_51940.
  alpha-D-Glucose <=> beta-D-Glucose (R01602, EC 5.1.3.3). Catalysed by aldose 1-epimerase: galM.
  beta-D-Glucose <=> beta-D-Glucose 6-phosphate. ATP + beta-D-Glucose <=> ADP + beta-D-Glucose 6-phosphate (R01600, EC 2.7.1.2). Catalysed by glucokinase: CS0771_09680, CS0771_53430, CS0771_69520, CS0771_74300.
  beta-D-Glucose <=> beta-D-Glucose 6-phosphate. Polyphosphate + beta-D-Glucose <=> Polyphosphate + beta-D-Glucose 6-phosphate (R02187, EC 2.7.1.63). Catalysed by polyphosphate glucokinase: CS0771_77310.
  CTP <=> CMP. CTP + H2O <=> CMP + Diphosphate (R00515, EC 3.6.1.-). Catalysed by nucleoside triphosphate pyrophosphatase: CS0771_18850.
  CMP <=> Cytidine. CMP + H2O <=> Cytidine + Orthophosphate (R00511, EC 3.1.3.5). Catalysed by 5'-nucleotidase: CS0771_06070; 5'-nucleotidase: CS0771_71450; 5'/3'-nucleotidase: surE.
  Cytidine <=> Uridine. Cytidine + H2O <=> Uridine + Ammonia (R01878, EC 3.5.4.5). Catalysed by cytidine deaminase: cdd (CS0771_18380).
  Uracil <=> Cytosine. Cytosine + H2O <=> Uracil + Ammonia (R00974, EC 3.5.4.1). Catalysed by cytosine/creatinine deaminase: codA (CS0771_68700).
  Uracil <=> Pseudouridine 5'-phosphate. Uracil + D-Ribose 5-phosphate <=> Pseudouridine 5'-phosphate + H2O (R01055, EC 4.2.1.70). Catalysed by pseudouridylate synthase: psuG (CS0771_25200).
  CMP <=> Cytidine. ATP + Cytidine <=> ADP + CMP (R00513, EC 2.7.1.48). Catalysed by uridine kinase: CS0771_18440, CS0771_57490.
  CMP <=> Cytidine. UTP + Cytidine <=> UDP + CMP (R00516). Catalysed by uridine kinase: CS0771_18440, CS0771_57490.
  CMP <=> Cytidine. GTP + Cytidine <=> GDP + CMP (R00517, EC 2.7.1.48). Catalysed by uridine kinase: CS0771_18440, CS0771_57490.
  CMP <=> Cytidine. dATP + Cytidine <=> dADP + CMP (R01548). Catalysed by uridine kinase: CS0771_18440, CS0771_57490.
  CMP <=> Cytidine. dGTP + Cytidine <=> dGDP + CMP (R02091). Catalysed by uridine kinase: CS0771_18440, CS0771_57490.
  CMP <=> Cytidine. dCTP + Cytidine <=> dCDP + CMP (R02371). Catalysed by uridine kinase: CS0771_18440, CS0771_57490.
  CMP <=> Cytidine. dUTP + Cytidine <=> dUDP + CMP (R02372). Catalysed by uridine kinase: CS0771_18440, CS0771_57490.
  CDP <=> CMP. ATP + CMP <=> ADP + CDP (R00512, EC 2.7.4.25). Catalysed by CMP/dCMP kinase: cmk (CS0771_37800).
  dCTP <=> dUTP. dCTP + H2O <=> dUTP + Ammonia (R02325, EC 3.5.4.13). Catalysed by dCTP deaminase: dcd (CS0771_11870).
  dUDP <=> dUMP. ATP + dUMP <=> ADP + dUDP (R02098, EC 2.7.4.9). Catalysed by dTMP kinase: tmk, CS0771_16780.
  L-Lysine <=> (3S)-3,6-Diaminohexanoate (R00461, EC 5.4.3.2). Catalysed by lysine 2,3-aminomutase: kamA (CS0771_51070).
  (3S)-3,6-Diaminohexanoate <=> (3S,5S)-3,5-Diaminohexanoate (R03275, EC 5.4.3.3). Catalysed by beta-lysine 5,6-aminomutase alpha subunit: CS0771_51100; beta-lysine 5,6-aminomutase beta subunit: CS0771_51110.
  (3S,5S)-3,5-Diaminohexanoate <=> (S)-5-Amino-3-oxohexanoic acid. (3S,5S)-3,5-Diaminohexanoate + H2O + NAD+ <=> (S)-5-Amino-3-oxohexanoic acid + Ammonia + NADH + H+ (R03349, EC 1.4.1.11). Catalysed by L-erythro-3,5-diaminohexanoate dehydrogenase: kdd (CS0771_51080).
  (S)-5-Amino-3-oxohexanoic acid <=> L-3-Aminobutyryl-CoA. (S)-5-Amino-3-oxohexanoic acid + Acetyl-CoA <=> L-3-Aminobutyryl-CoA + Acetoacetate (R10564, EC 2.3.1.247). Catalysed by 3-keto-5-aminohexanoate cleavage enzyme: kce (CS0771_09110).
  L-3-Aminobutyryl-CoA <=> Crotonoyl-CoA. L-3-Aminobutyryl-CoA <=> Crotonoyl-CoA + Ammonia (R03030, EC 4.3.1.14). Catalysed by 3-aminobutyryl-CoA ammonia-lyase: CS0771_51120.
  D-Proline <=> 1-Pyrroline-2-carboxylate. D-Proline + Oxygen <=> 1-Pyrroline-2-carboxylate + Hydrogen peroxide (R02894, EC 1.4.3.3). Catalysed by D-amino-acid oxidase: CS0771_48120.
  D-Lysine <=> (2R,5S)-2,5-Diaminohexanoate (R02852, EC 5.4.3.3). Catalysed by beta-lysine 5,6-aminomutase alpha subunit: CS0771_51100; beta-lysine 5,6-aminomutase beta subunit: CS0771_51110.
  L-Serine <=> Dehydroalanine. L-Serine <=> Dehydroalanine + H2O (R00590, EC 4.3.1.17). Catalysed by L-serine dehydratase: sdaA.
  L-Serine <=> L-Cysteine. L-Serine + Hydrogen sulfide <=> L-Cysteine + H2O (R00891, EC 4.2.1.22). Catalysed by cystathionine beta-synthase: CS0771_05270.
  L-Serine <=> 5,10-Methylenetetrahydromethanopterin. L-Serine + 5,6,7,8-Tetrahydromethanopterin <=> 5,10-Methylenetetrahydromethanopterin + Glycine + H2O (R09099, EC 2.1.2.1). Catalysed by glycine hydroxymethyltransferase: glyA_1, glyA_2, glyA_3, glyA_4.
  Chitin <=> N-Acetyl-D-glucosamine. Chitin + H2O <=> N-Acetyl-D-glucosamine + Chitin (R01206, EC 3.2.1.14). Catalysed by chitinase: CS0771_03860, CS0771_04770, CS0771_06850, CS0771_20880, CS0771_38400, CS0771_42570, CS0771_56020.
  Chitin <=> Chitobiose. Chitin + H2O <=> Chitobiose + Chitin (R02334, EC 3.2.1.14). Catalysed by chitinase: CS0771_03860, CS0771_04770, CS0771_06850, CS0771_20880, CS0771_38400, CS0771_42570, CS0771_56020.
  Chitobiose <=> N-Acetyl-D-glucosamine. Chitobiose + H2O <=> 2 N-Acetyl-D-glucosamine (R00022, EC 3.2.1.52). Catalysed by beta-N-acetylhexosaminidase: nagZ (CS0771_22150), CS0771_36650, CS0771_58080, CS0771_75780, CS0771_76570; hexosaminidase: CS0771_26470, CS0771_47280, CS0771_58260.
  Uroporphyrinogen I <=> Coproporphyrinogen I. Uroporphyrinogen I <=> Coproporphyrinogen I + 4 CO2 (R04972, EC 4.1.1.37). Catalysed by uroporphyrinogen decarboxylase: hemE.
  Protoporphyrin <=> Magnesium protoporphyrin. ATP + Protoporphyrin + Magnesium cation + H2O <=> ADP + Orthophosphate + Magnesium protoporphyrin + 2 H+ (R03877, EC 6.6.1.1). Catalysed by magnesium chelatase subunit D: CS0771_02850.
  Heme <=> Heme O. Heme + H2O + trans,trans-Farnesyl diphosphate <=> Heme O + Diphosphate (R07411, EC 2.5.1.141). Catalysed by heme o synthase: ctaB (CS0771_72080).
  Heme O <=> Heme A. Heme O + H2O + 2 Acceptor <=> Heme A + 2 Reduced acceptor (R07412, EC 1.17.99.9). Catalysed by heme a synthase: CS0771_72040.
  Heme <=> Biliverdin. Heme + 6 Reduced ferredoxin + 3 Oxygen + 6 H+ <=> Biliverdin + Fe2+ + CO + 6 Oxidized ferredoxin + 3 H2O (R11579, EC 1.14.15.20). Catalysed by heme oxygenase (biliverdin-producing, ferredoxin): CS0771_08110.
  Hydroxyproline <=> L-1-Pyrroline-3-hydroxy-5-carboxylate. Hydroxyproline + NAD+ <=> L-1-Pyrroline-3-hydroxy-5-carboxylate + NADH + H+ (R03291, EC 1.5.1.2). Catalysed by pyrroline-5-carboxylate reductase: proC.
  Hydroxyproline <=> L-1-Pyrroline-3-hydroxy-5-carboxylate. Hydroxyproline + NADP+ <=> L-1-Pyrroline-3-hydroxy-5-carboxylate + NADPH + H+ (R03293, EC 1.5.1.2). Catalysed by pyrroline-5-carboxylate reductase: proC.
  UMP <=> UTP. UTP + H2O <=> UMP + Diphosphate (R00662, EC 3.6.1.-). Catalysed by nucleoside triphosphate pyrophosphatase: CS0771_18850.
  UMP <=> Uridine. UMP + H2O <=> Uridine + Orthophosphate (R00963, EC 3.1.3.5). Catalysed by 5'-nucleotidase: CS0771_06070; 5'-nucleotidase: CS0771_71450; 5'/3'-nucleotidase: surE.
  UMP <=> Uracil. UMP + Diphosphate <=> Uracil + 5-Phospho-alpha-D-ribose 1-diphosphate (R00966, EC 2.4.2.9). Catalysed by uracil phosphoribosyltransferase: upp (CS0771_18610); pyrimidine operon attenuation protein / uracil phosphoribosyltransferase: pyrR (CS0771_36970).
  UMP <=> Uridine. UTP + Uridine <=> UDP + UMP (R00967). Catalysed by uridine kinase: CS0771_18440, CS0771_57490.
  UMP <=> Uridine. GTP + Uridine <=> GDP + UMP (R00968, EC 2.7.1.48). Catalysed by uridine kinase: CS0771_18440, CS0771_57490.
  UMP <=> Uridine. ITP + Uridine <=> IDP + UMP (R00970). Catalysed by uridine kinase: CS0771_18440, CS0771_57490.
  UMP <=> Uridine. dGTP + Uridine <=> dGDP + UMP (R01880). Catalysed by uridine kinase: CS0771_18440, CS0771_57490.
  UMP <=> Uridine. dTTP + Uridine <=> dTDP + UMP (R02097). Catalysed by uridine kinase: CS0771_18440, CS0771_57490.
  UMP <=> Uridine. dCTP + Uridine <=> dCDP + UMP (R02327). Catalysed by uridine kinase: CS0771_18440, CS0771_57490.
  UMP <=> Uridine. dUTP + Uridine <=> dUDP + UMP (R02332). Catalysed by uridine kinase: CS0771_18440, CS0771_57490.
  Riboflavin <=> FMN. FMN + H2O <=> Riboflavin + Orthophosphate (R00548, EC 3.1.3.102). Catalysed by FMN hydrolase / 5-amino-6-(5-phospho-D-ribitylamino)uracil phosphatase: CS0771_09900, CS0771_09910.
  Thiamin diphosphate <=> Thiamin monophosphate. Thiamin diphosphate + H2O <=> Thiamin monophosphate + Orthophosphate (R00615, EC 3.6.1.-). Catalysed by ribosome biogenesis GTPase / thiamine phosphate phosphatase: rsgA_1, rsgA_2.
  Thiamin diphosphate <=> Thiamin triphosphate. Thiamin diphosphate + ADP <=> Thiamin triphosphate + AMP (R11319, EC 2.7.4.3). Catalysed by adenylate kinase: adk_1, adk_2.
  Inositol 1-phosphate <=> myo-Inositol. Inositol 1-phosphate + H2O <=> myo-Inositol + Orthophosphate (R01185, EC 3.1.3.25). Catalysed by myo-inositol-1(or 4)-monophosphatase: suhB.
  1-Phosphatidyl-D-myo-inositol <=> Phosphatidyl-myo-inositol monomannoside. GDP-D-mannose + 1-Phosphatidyl-D-myo-inositol <=> GDP + Phosphatidyl-myo-inositol monomannoside (R12038, EC 2.4.1.345). Catalysed by phosphatidyl-myo-inositol alpha-mannosyltransferase: CS0771_36200.
  Triacylated phosphatidyl-myo-inositol monomannoside <=> Triacylated phosphatidyl-myo-inositol dimannoside. GDP-D-mannose + Triacylated phosphatidyl-myo-inositol monomannoside <=> GDP + Triacylated phosphatidyl-myo-inositol dimannoside (R12041, EC 2.4.1.346). Catalysed by phosphatidyl-myo-inositol dimannoside synthase: CS0771_68050, CS0771_74380.
  Phosphatidyl-myo-inositol monomannoside <=> Phosphatidyl-myo-inositol dimannoside. GDP-D-mannose + Phosphatidyl-myo-inositol monomannoside <=> GDP + Phosphatidyl-myo-inositol dimannoside (R12040, EC 2.4.1.346). Catalysed by phosphatidyl-myo-inositol dimannoside synthase: CS0771_68050, CS0771_74380.
  Menaquinone <=> Menaquinol. Menaquinone + H+ + NADH <=> Menaquinol + NAD+ (R02964, EC 1.6.5.2). Catalysed by NAD(P)H dehydrogenase (quinone): CS0771_34920, CS0771_37680.
  2-Polyprenyl-6-methoxy-1,4-benzoquinone <=> 2-Polyprenyl-3-methyl-6-methoxy-1,4-benzoquinone. 2-Polyprenyl-6-methoxy-1,4-benzoquinone + S-Adenosyl-L-methionine <=> 2-Polyprenyl-3-methyl-6-methoxy-1,4-benzoquinone + S-Adenosyl-L-homocysteine (R08774). Catalysed by demethylmenaquinone methyltransferase / 2-methoxy-6-polyprenyl-1,4-benzoquinol methylase: menG.
  Links Ubiquinol and Ubiquinone. 2 Ubiquinol + Oxygen + 4 H+ <=> 2 Ubiquinone + 2 H2O + 4 H+ (R11325, EC 7.1.1.7). Catalysed by cytochrome bd ubiquinol oxidase subunit I: CS0771_52120, cydA_1 (CS0771_63040), cydA_2 (CS0771_66050); cytochrome bd ubiquinol oxidase subunit II: CS0771_52110, CS0771_63030, cydB (CS0771_66060).
  meso-2,6-Diaminoheptanedioate <=> UDP-N-acetylmuramoyl-L-alanyl-gamma-D-glutamyl-meso-2,6-diaminopimelate. ATP + UDP-N-acetylmuramoyl-L-alanyl-D-glutamate + meso-2,6-Diaminoheptanedioate <=> ADP + Orthophosphate + UDP-N-acetylmuramoyl-L-alanyl-gamma-D-glutamyl-meso-2,6-diaminopimelate (R02788, EC 6.3.2.13). Catalysed by UDP-N-acetylmuramoyl-L-alanyl-D-glutamate--2,6-diaminopimelate ligase: murE (CS0771_73660).
